Sulfur relay system - Bradyrhizobium sp. SK17
KEGG pathway brk04122
Organism: Bradyrhizobium sp. SK17 (Prokaryotes > Bacteria > Alphaproteobacteria > Bradyrhizobium)
Genes are placed on KEGG's reference pathway by orthology. The organism may not use every step.
Class: Genetic Information Processing > Folding, sorting and degradation

Interactions and regulation (reference wiring, genes placed by orthology)
- CWS35_23220 [iscS] activates CWS35_04545 [TST]/CWS35_14610 [TST]/CWS35_30695 [TST].
- CWS35_23220 [iscS] activates CWS35_34585 [tusA].
- moaD binds CWS35_05485 [moeB].
- moaD activates CWS35_37035 [MOCS2B].
- CWS35_23220 [iscS] activates CWS35_05485 [moeB].

Genes
- CWS35_23220: cysteine desulfurase [K04487; EC 2.8.1.7]
- CWS35_04545: sulfurtransferase [K01011; EC 2.8.1.1, 2.8.1.2]
- CWS35_14610: 3-mercaptopyruvate sulfurtransferase [K01011; EC 2.8.1.1, 2.8.1.2]
- CWS35_30695: sulfurtransferase [K01011; EC 2.8.1.1, 2.8.1.2]
- CWS35_34585: sulfurtransferase TusA family protein [K04085; EC 2.8.1.-]
- CWS35_12960: tRNA 2-thiouridine(34) synthase MnmA [K00566; EC 2.8.1.13]
- CWS35_37035: molybdenum cofactor biosynthesis protein MoaE [K03635; EC 2.8.1.12]
- CWS35_28505: GTP 3',8-cyclase MoaA [K03639; EC 4.1.99.22]
- moaD (CWS35_37030): molybdopterin converting factor subunit 1 [K03636]
- CWS35_05485: adenylyltransferase [K21029; EC 2.7.7.80]
- moaC (CWS35_25710): cyclic pyranopterin monophosphate synthase MoaC [K03637; EC 4.6.1.17]
- moaB (CWS35_14505): molybdenum cofactor biosynthesis protein B [K03638; EC 2.7.7.75]
- thiS (CWS35_33915): thiamine biosynthesis protein ThiS [K03154]
